# Cardiolipin Biosynthesis CL(16:1(9Z)/22:6(4Z,7Z,10Z,13Z,16Z,19Z)/18:1(11Z)/16:1(9Z)) (SMP0069346, PW070359)

Organism: Mus musculus
Category: Metabolic

## Reactions and transport
1. NADH + Dihydroxyacetone phosphate + Hydrogen Ion => NAD + Glycerol 3-phosphate; enzyme: Glycerol-3-phosphate dehydrogenase [NAD(+)], cytoplasmic (Gpd1)
2. Palmitoleyl-CoA + Glycerol 3-phosphate => Coenzyme A + LPA(16:1(9Z)/0:0); enzyme: Glycerol-3-phosphate acyltransferase 1, mitochondrial (Gpam)
3. Docosahexaenoyl-CoA + LPA(16:1(9Z)/0:0) => Coenzyme A + PA(16:1(9Z)/22:6(4Z,7Z,10Z,13Z,16Z,19Z)); enzyme: 1-acyl-sn-glycerol-3-phosphate acyltransferase epsilon (Agpat5)
4. Transport: PA(16:1(9Z)/22:6(4Z,7Z,10Z,13Z,16Z,19Z)) [Mitochondrial Outer Membrane] => PA(16:1(9Z)/22:6(4Z,7Z,10Z,13Z,16Z,19Z)) [Mitochondrial Inner Membrane]
5. PA(16:1(9Z)/22:6(4Z,7Z,10Z,13Z,16Z,19Z)) + Cytidine triphosphate => CDP-DG(16:1(9Z)/22:6(4Z,7Z,10Z,13Z,16Z,19Z)) + Pyrophosphate; enzyme: Phosphatidate cytidylyltransferase 2 (Cds2); EC 2.7.7.41
6. CDP-DG(16:1(9Z)/22:6(4Z,7Z,10Z,13Z,16Z,19Z)) + Glycerol 3-phosphate => PGP(16:1(9Z)/22:6(4Z,7Z,10Z,13Z,16Z,19Z)) + Cytidine monophosphate; enzyme: CDP-diacylglycerol--glycerol-3-phosphate 3-phosphatidyltransferase, mitochondrial (Pgs1); EC 2.7.8.5
7. PGP(16:1(9Z)/22:6(4Z,7Z,10Z,13Z,16Z,19Z)) + Water => PG(16:1(9Z)/22:6(4Z,7Z,10Z,13Z,16Z,19Z)) + Phosphate; enzyme: Phosphatidylglycerophosphatase and protein-tyrosine phosphatase 1 (Ptpmt1)
8. CDP-DG(18:1(11Z)/16:1(9Z)) + PG(16:1(9Z)/22:6(4Z,7Z,10Z,13Z,16Z,19Z)) => Cytidine monophosphate + CL(16:1(9Z)/22:6(4Z,7Z,10Z,13Z,16Z,19Z)/18:1(11Z)/16:1(9Z)); enzyme: Cardiolipin synthase (CMP-forming) (Crls1)

## Linked pathways
Glycolysis via Dihydroxyacetone phosphate

## Proteins
Glycerol-3-phosphate acyltransferase 1, mitochondrial (Gpam, Q61586); Phosphatidylglycerophosphatase and protein-tyrosine phosphatase 1 (Ptpmt1, Q66GT5); CDP-diacylglycerol--glycerol-3-phosphate 3-phosphatidyltransferase, mitochondrial (Pgs1, Q8BHF7); Phosphatidate cytidylyltransferase 2 (Cds2, Q99L43); 1-acyl-sn-glycerol-3-phosphate acyltransferase epsilon (Agpat5, Q9D1E8); Cardiolipin synthase (CMP-forming) (Crls1, Q80ZM8); Glycerol-3-phosphate dehydrogenase [NAD(+)], cytoplasmic (Gpd1, P13707)

## Metabolites
CDP-DG(16:1(9Z)/22:6(4Z,7Z,10Z,13Z,16Z,19Z)); CDP-DG(18:1(11Z)/16:1(9Z)); CL(16:1(9Z)/22:6(4Z,7Z,10Z,13Z,16Z,19Z)/18:1(11Z)/16:1(9Z)); Coenzyme A; Cytidine monophosphate; Cytidine triphosphate; Dihydroxyacetone phosphate; Docosahexaenoyl-CoA; Glycerol 3-phosphate; Hydrogen Ion; LPA(16:1(9Z)/0:0); NAD; NADH; PA(16:1(9Z)/22:6(4Z,7Z,10Z,13Z,16Z,19Z)); PG(16:1(9Z)/22:6(4Z,7Z,10Z,13Z,16Z,19Z)); PGP(16:1(9Z)/22:6(4Z,7Z,10Z,13Z,16Z,19Z)); Palmitoleyl-CoA; Phosphate; Pyrophosphate; Water

## Description
Cardiolipin (CL) is an important component of the inner mitochondrial membrane where it constitutes about 20% of the total lipid composition. It is essential for the optimal function of numerous enzymes that are involved in mitochondrial energy metabolism (Wikipedia). Cardiolipin biosynthesis occurs mainly in the mitochondria, but there also exists an alternative synthesis route for CDP-diacylglycerol that takes place in the endoplasmic reticulum. This second route may supplement this pathway. All membrane-localized enzymes are coloured dark green in the image. First, dihydroxyacetone phosphate (or glycerone phosphate) from glycolysis is used by the cytosolic enzyme glycerol-3-phosphate dehydrogenase [NAD(+)] to synthesize sn-glycerol 3-phosphate. Second, the mitochondrial outer membrane enzyme glycerol-3-phosphate acyltransferase esterifies an acyl-group to the sn-1 position of sn-glycerol 3-phosphate to form 1-acyl-sn-glycerol 3-phosphate (lysophosphatidic acid or LPA). Third, the enzyme 1-acyl-sn-glycerol-3-phosphate acyltransferase converts LPA into phosphatidic acid (PA or 1,2-diacyl-sn-glycerol 3-phosphate) by esterifying an acyl-group to the sn-2 position of the glycerol backbone. PA is then transferred to the inner mitochondrial membrane to continue cardiolipin synthesis. Fourth, magnesium-dependent phosphatidate cytidylyltransferase catalyzes the conversion of PA into CDP-diacylglycerol. Fifth, CDP-diacylglycerol--glycerol-3-phosphate 3-phosphatidyltransferase synthesizes phosphatidylglycerophosphate (PGP). Sixth, phosphatidylglycerophosphatase and protein-tyrosine phosphatase dephosphorylates PGP to form phosphatidylglycerol (PG). Last, cardiolipin synthase catalyzes the synthesis of cardiolipin by transferring a phosphatidyl group from a second CDP-diacylglycerol to PG. It requires a divalent metal cation cofactor.